Pathway: Sulfur relay system - Bacillus sp. WP8
KEGG pathway bacw04122
Organism: Bacillus sp. WP8 (Prokaryotes > Bacteria > Bacilli > Bacillus)
Derived from the reference map by orthology, which does not show that the pathway is active here.
Class: Genetic Information Processing > Folding, sorting and degradation

Interactions and regulation (reference wiring, genes placed by orthology)
Key: -> activation, -| inhibition, => induced expression, =| repressed expression, --- binding, -+- dissociation, ..> indirect effect, -/- lost interaction, ... state change.
QR42_12115 [iscS]/QR42_12285 [iscS]/QR42_13130 [iscS] -> QR42_01250 [tusA]
QR42_06795 [moaD] --- QR42_06775 [moeB]
QR42_06795 [moaD] -> QR42_06790 [MOCS2B]
QR42_12115 [iscS]/QR42_12285 [iscS]/QR42_13130 [iscS] -> QR42_06775 [moeB]
QR42_12115 [iscS]/QR42_12285 [iscS]/QR42_13130 [iscS] -> QR42_13125 [thiI]
QR42_13125 [thiI] --- QR42_05670 [thiF]
QR42_05660 [thiS] -> QR42_05670 [thiF]

Genes
QR42_12115: cysteine desulfurase [K04487; EC 2.8.1.7]
QR42_12285: cysteine desulfurase [K04487; EC 2.8.1.7]
QR42_13130: cysteine desulfurase [K04487; EC 2.8.1.7]
QR42_01250: hypothetical protein [K04085; EC 2.8.1.-]
QR42_12110: thiouridylase [K00566; EC 2.8.1.13]
QR42_06790: molybdenum cofactor biosynthesis protein MoaE [K03635; EC 2.8.1.12]
QR42_16630: molybdenum cofactor biosynthesis protein A [K03639; EC 4.1.99.22]
QR42_06795: molybdenum cofactor biosynthesis protein MoaD [K03636]
QR42_06775: thiamine biosynthesis protein MoeB [K21029; EC 2.7.7.80]
QR42_03005: molybdenum cofactor biosynthesis protein C [K03637; EC 4.6.1.17]
QR42_13000: molybdenum cofactor biosynthesis protein B [K03638; EC 2.7.7.75]
QR42_13125: thiamine biosynthesis protein ThiI [K03151; EC 2.8.1.4]
QR42_05660: thiamine biosynthesis protein ThiS [K03154]
QR42_05670: thiamine biosynthesis protein MoeB [K03148; EC 2.7.7.73]
